KDO2-Lipid A biosynthesis in Bradyrhizobium diazoefficiens USDA 110
Subsystem of Bradyrhizobium_japonicum_USDA_110_SEED_model (yw595/SEED), a genome-scale metabolic model of Bradyrhizobium diazoefficiens USDA 110. It holds 10 reactions and 9 genes.

1. (R)-3-Hydroxytetradecanoly-[acyl-carrier-protein]:UDP-N-acetyl- (rxn06729), EC 2.3.1.129
   UDP-N-acetylglucosamine + HMA → UDP-3-O-(beta-hydroxymyristoyl)-N-acetylglucosamine + ACP  (cytosol)
   Genes: peg.4849

2. UDP-3-O-acetylglucosamine deacetylase (rxn03146), EC 3.5.1.-
   H2O + UDP-3-O-(beta-hydroxymyristoyl)-N-acetylglucosamine ⇌ Acetate + UDP-3-O-(beta-hydroxymyristoyl)-D-glucosamine  (cytosol)
   Genes: peg.6595

3. UDP-3-O-(3-hydroxymyristoyl)glucosamine acyltransferase (rxn06723), EC 2.3.1.-
   UDP-3-O-(beta-hydroxymyristoyl)-D-glucosamine + HMA → H+ + UDP-2,3-bis(3-hydroxytetradecanoyl)glucosamine + ACP  (cytosol)
   Genes: peg.4852

4. UDP-2,3-bis(3-hydroxytetradecanoyl)-beta-D-glucosamine:2,3-bis-(3- (rxn03159), EC 2.4.1.182
   UDP-2,3-bis(3-hydroxytetradecanoyl)glucosamine + Lipid X ⇌ UDP + Lipid A disaccharide  (cytosol)
   Genes: peg.4847

5. ATP:2,3,2',3'-tetrakis(3-hydroxytetradecanoyl)-D-glucosaminyl-beta- (rxn03181), EC 2.7.1.130
   ATP + Lipid A disaccharide ⇌ ADP + Lipid IV(A)  (cytosol)
   Genes: peg.7514

6. 3-deoxy-D-manno-octulosonic acid transferase (rxn03182), EC 2.-.-.-
   CMP-KDO + Lipid IV(A) ⇌ CMP + KDO-lipid IV(A)  (cytosol)
   Genes: peg.7515

7. 3-deoxy-D-manno-octulosonic acid transferase (rxn03439), EC 2.-.-.-
   CMP-KDO + KDO-lipid IV(A) ⇌ CMP + kdo2-lipid iva  (cytosol)
   Genes: peg.7515

8. Endotoxin Synthesis (lauroyl transferase) (rxn06865), EC 2.3.1.-
   kdo2-lipid iva + Dodecanoyl-ACP → Lauroyl-KDO2-lipid IV(A) + ACP  (cytosol)
   Genes: peg.3807

9. 2-Dehydro-3-deoxy-D-octonate-8-phosphate (rxn02331), EC 4.1.2.16
   H2O + Phosphoenolpyruvate + D-Arabinose5-phosphate → Phosphate + H+ + 3-Deoxy-D-manno-octulosonate8-phosphate  (cytosol)
   Genes: peg.4800

10. CTP:3-deoxy-D-manno-octulosonate cytidylyltransferase (rxn02405), EC 2.7.7.38
   CTP + KDO → PPi + CMP-KDO  (cytosol)
   Genes: peg.1422

Genes: peg.4849, peg.4800, peg.7515, peg.6595, peg.4847, peg.3807, peg.7514, peg.1422, peg.4852